Pathway: Glycine, serine and threonine metabolism - Turicibacter sp. KK003
KEGG pathway tuk00260
Organism: Turicibacter sp. KK003 (Prokaryotes > Bacteria > other Bacillota > Turicibacter)
Genes are placed on KEGG's reference pathway by orthology. The organism may not use every step.
Only part of this genome's gene assignments is listed here.
Class: Metabolism > Amino acid metabolism

[Reactions]
* 4-Phospho-L-aspartate => L-Aspartate 4-semialdehyde. L-Aspartate 4-semialdehyde + Orthophosphate + NADP+ <=> 4-Phospho-L-aspartate + NADPH + H+ (R02291, EC 1.2.1.11). Catalysed by aspartate-semialdehyde dehydrogenase: VXM77_05775, VXM77_10140.
* Glycine <=> L-Serine. 5,10-Methylenetetrahydrofolate + Glycine + H2O <=> Tetrahydrofolate + L-Serine (R00945, EC 2.1.2.1). Catalysed by glycine hydroxymethyltransferase: glyA (VXM77_12010).
* L-Serine => Pyruvate. L-Serine <=> Pyruvate + Ammonia (R00220, EC 4.3.1.19). Catalysed by threonine dehydratase: ilvA (VXM77_11675).
* L-Threonine => 2-Oxobutanoate. L-Threonine <=> 2-Oxobutanoate + Ammonia (R00996, EC 4.3.1.19). Catalysed by threonine dehydratase: ilvA.
* 2-Phospho-D-glycerate <=> 3-Phospho-D-glycerate (R01518, EC 5.4.2.12). Catalysed by 2,3-bisphosphoglycerate-independent phosphoglycerate mutase: gpmI (VXM77_10550).
